Treponema pallidum subsp. pallidum str. Nichols (ModelSEED/ProjectNotebooks): Lipopolysaccharide biosynthesis
Organism: Treponema pallidum subsp. pallidum str. Nichols
18 reactions and 2 genes.
The model file names no subsystems; reactions are grouped by the subsystem or pathway that their identifiers have in BiGG, VMH, KEGG or MetaCyc, so a group may be only a fragment of its pathway.

1. sedoheptulose 7-phosphate isomerase, EC 5.3.1.28
   Sedoheptulose7-phosphate ⇌ D-Glycero-D-manno-heptose7-phosphate  (cytosol)
   Genes: INITIAL

2. D-glycero-D-manno-heptose 7-phosphate kinase, EC 2.7.1.167
   ATP + D-Glycero-D-manno-heptose7-phosphate ⇌ ADP + D-Glycero-D-manno-heptose1-7-bisphosphate  (cytosol)
   Genes: INITIAL

3. D-glycero-D-manno-heptose 1,7-bisphosphate phosphatase, EC 3.1.3.82
   D-Glycero-D-manno-heptose1-7-bisphosphate + H2O → Phosphate + H+ + D-Glycero-D-manno-heptose1-phosphate  (cytosol)
   Genes: INITIAL

4. D-glycero-D-manno-hepose 1-phosphate adenyltransferase, EC 2.7.7.70
   ATP + D-Glycero-D-manno-heptose1-phosphate ⇌ PPi + ADP-D-glycero-D-manno-heptose  (cytosol)
   Genes: INITIAL

5. ADP-D-glycero-D-manno-heptose 6-epimerase, EC 5.1.3.20
   ADP-D-glycero-D-manno-heptose ⇌ ADP-L-glycero-D-manno-heptose  (cytosol)
   Genes: INITIAL

6. 2-Dehydro-3-deoxy-D-octonate-8-phosphate, EC 2.5.1.55, 4.1.2.16
   D-Arabinose5-phosphate + H2O + Phosphoenolpyruvate → 3-Deoxy-D-manno-octulosonate8-phosphate + Phosphate + H+  (cytosol)
   Genes: GAP

7. 3-Deoxy-D-manno-octulosonate-8-phosphate 8-phosphohydrolase, EC 3.1.3.45
   3-Deoxy-D-manno-octulosonate8-phosphate + H2O → KDO + Phosphate + H+  (cytosol)
   Genes: GAP

8. CTP:3-deoxy-D-manno-octulosonate cytidylyltransferase, EC 2.7.7.38
   CTP + KDO → PPi + CMP-KDO  (cytosol)
   Genes: INITIAL

9. 3-deoxy-D-manno-octulosonic acid transferase, EC 2.4.99.12
   Lipid IV(A) + CMP-KDO ⇌ CMP + KDO-lipid IV(A)  (cytosol)
   Genes: INITIAL

10. 3-deoxy-D-manno-octulosonic acid transferase, EC 2.4.99.13
   KDO-lipid IV(A) + CMP-KDO ⇌ CMP + kdo2-lipid iva  (cytosol)
   Genes: INITIAL

11. Endotoxin Synthesis (lauroyl transferase), EC 2.3.1.-, 2.3.1.241
   kdo2-lipid iva + Dodecanoyl-ACP → Lauroyl-KDO2-lipid IV(A) + ACP  (cytosol)
   Genes: INITIAL

12. Endotoxin Synthesis (myristoyl transferase), EC 2.3.1.-
   Lauroyl-KDO2-lipid IV(A) + Myristoyl-ACP → kdo2-lipid a + ACP  (cytosol)
   Genes: INITIAL

13. (R)-3-Hydroxytetradecanoly-[acyl-carrier-protein]:UDP-N-acetyl-, EC 2.3.1.129
   UDP-N-acetylglucosamine + HMA → UDP-3-O-(beta-hydroxymyristoyl)-N-acetylglucosamine + ACP  (cytosol)
   Genes: INITIAL

14. UDP-3-O-acetylglucosamine deacetylase, EC 3.5.1.108
   UDP-3-O-(beta-hydroxymyristoyl)-N-acetylglucosamine + H2O ⇌ UDP-3-O-(beta-hydroxymyristoyl)-D-glucosamine + Acetate  (cytosol)
   Genes: INITIAL

15. UDP-3-O-(3-hydroxymyristoyl)glucosamine acyltransferase, EC 2.3.1.191
   UDP-3-O-(beta-hydroxymyristoyl)-D-glucosamine + HMA → UDP-2,3-bis(3-hydroxytetradecanoyl)glucosamine + H+ + ACP  (cytosol)
   Genes: INITIAL

16. UDP-2,3-bis(3-hydroxytetradecanoyl)glucosamine diphosphatase, EC 3.6.1.54
   UDP-2,3-bis(3-hydroxytetradecanoyl)glucosamine + H2O → UMP + Lipid X  (cytosol)
   Genes: INITIAL

17. UDP-2,3-bis(3-hydroxytetradecanoyl)-beta-D-glucosamine:2,3-bis-(3-, EC 2.4.1.182
   UDP-2,3-bis(3-hydroxytetradecanoyl)glucosamine + Lipid X ⇌ Lipid A disaccharide + UDP  (cytosol)
   Genes: INITIAL

18. ATP:2,3,2',3'-tetrakis(3-hydroxytetradecanoyl)-D-glucosaminyl-beta-, EC 2.7.1.130
   Lipid A disaccharide + ATP ⇌ ADP + Lipid IV(A)  (cytosol)
   Genes: INITIAL